Histidine metabolism in Prochlorococcus marinus (strain MIT 9301)
Subsystem of Path2Models BMID000000141747, a genome-scale metabolic model of Prochlorococcus marinus (strain MIT 9301). It holds 10 reactions and 11 genes.
The model assigns no subsystems; reactions are grouped by the KEGG pathway of their KEGG reaction, so a group may be only a fragment of its pathway. Arrows are two-way because the pipeline did not curate directions.

1. 1-(5-phospho-D-ribosyl)-ATP:diphosphate phospho-alpha-D-ribosyl-transferase, EC 2.4.2.17
   ATP + 5-phosphoribosyl diphosphate <-> diphosphate(3-) + 1-(5-phospho-D-ribosyl)-ATP  (intracellular)
   Genes: P9301_05861 or P9301_09591

2. Phosphoribosyl-ATP pyrophosphohydrolase, EC 3.6.1.31
   H(+) + diphosphate(3-) + 1-(5-phosphoribosyl)-5'-AMP <-> 1-(5-phospho-D-ribosyl)-ATP + H2O  (intracellular)
   Genes: P9301_06041

3. 5-Amino-2-oxopentanoate:2-oxoglutarate aminotransferase, EC 2.6.1.9
   3-(imidazol-4-yl)-2-oxopropyl phosphate(2-) + L-glutamate <-> L-histidinol phosphate(1-) + 2-oxoglutarate  (intracellular)
   Genes: P9301_02061

4. D-erythro-1-(Imidazol-4-yl)glycerol 3-phosphate hydro-lyase, EC 4.2.1.19
   3-(imidazol-4-yl)-2-oxopropyl phosphate(2-) + H2O <-> D-erythro-1-(imidazol-4-yl)glycerol 3-phosphate(2-)  (intracellular)
   Genes: P9301_03051

5. R04558, EC 2.4.2.-, 4.1.3.-
   H(+) + D-erythro-1-(imidazol-4-yl)glycerol 3-phosphate(2-) + 5-amino-1-(5-phospho-D-ribosyl)imidazole-4-carboxamide(2-) + L-glutamate <-> 5-[(5-phospho-1-deoxy-D-ribulos-1-ylimino)methylamino]-1-(5-phospho-D-ribosyl)imidazole-4-carboxamide + L-glutamine zwitterion  (intracellular)
   Genes: P9301_04541 or P9301_11661 or P9301_14291

6. N-(5'-Phospho-D-ribosylformimino)-5-amino-1- (5''-phospho-D-ribosyl)-4-imidazolecarboxamide ketol-isomerase, EC 5.3.1.16
   1-(5-phospho-D-ribosyl)-5-[(5-phospho-D-ribosylamino)methylideneamino]imidazole-4-carboxamide(4-) <-> 5-[(5-phospho-1-deoxy-D-ribulos-1-ylimino)methylamino]-1-(5-phospho-D-ribosyl)imidazole-4-carboxamide  (intracellular)
   Genes: P9301_08571

7. 1-(5-phospho-D-ribosyl)-AMP 1,6-hydrolase, EC 3.5.4.19
   1-(5-phospho-D-ribosyl)-5-[(5-phospho-D-ribosylamino)methylideneamino]imidazole-4-carboxamide(4-) <-> 1-(5-phosphoribosyl)-5'-AMP + H2O  (intracellular)
   Genes: P9301_06041

8. N-Formyl-L-aspartate amidohydrolase, EC 3.5.1.15, 3.5.1.8
   H2O + N-formyl-L-aspartate(2-) <-> formate + L-aspartate(1-)  (intracellular)
   Genes: P9301_02431

9. L-histidinal:NAD+ oxidoreductase, EC 1.1.1.23
   H2O + L-histidinal + NAD(+) <-> 2 H(+) + NADH(2-) + L-histidine zwitterion  (intracellular)
   Genes: P9301_16791

10. L-Histidinol:NAD+ oxidoreductase, EC 1.1.1.23
   H(+) + NADH(2-) + L-histidinal <-> L-histidinol(1+) + NAD(+)  (intracellular)
   Genes: P9301_16791

Genes: P9301_05861, P9301_09591, P9301_16791, P9301_02061, P9301_03051, P9301_08571, P9301_06041, P9301_04541, P9301_11661, P9301_14291, P9301_02431